Path2Models BMID000000142652: Galactose metabolism
Organism: Helicobacter pylori (strain F16)
5 reactions and 4 genes.
The model assigns no subsystems; reactions are grouped by the KEGG pathway of their KEGG reaction, so a group may be only a fragment of its pathway. Arrows are two-way because the pipeline did not curate directions.

1. alpha-D-Glucose 1-phosphate 1,6-phosphomutase (MNXR34277_i), EC 5.4.2.10, 5.4.2.2, 5.4.2.5, 5.4.2.6, 5.4.2.8
   alpha-D-glucose 6-phosphate(2-) <=> alpha-D-glucose 1-phosphate(2-)  (intracellular)
   Genes: HPF16_1210
   KEGG R00959

2. UTP:alpha-D-glucose-1-phosphate uridylyltransferase (MNXR37123_i), EC 2.7.7.9
   H(+) + diphosphate(3-) + UDP-D-glucose(2-) <=> H(+) + UTP (3-) + alpha-D-glucose 1-phosphate(2-)  (intracellular)
   Genes: HPF16_0655
   KEGG R00289

3. ATP:alpha-D-glucose 6-phosphotransferase (MNXR14890_i), EC 2.7.1.1, 2.7.1.2
   H(+) + alpha-D-glucose 6-phosphate(2-) + ADP <=> ATP + alpha-D-glucose  (intracellular)
   Genes: HPF16_1045
   KEGG R01786

4. alpha-D-Glucose 6-phosphate phosphohydrolase (MNXR14892_i), EC 3.1.3.9
   H2O + alpha-D-glucose 6-phosphate(2-) <=> phosphate + alpha-D-glucose  (intracellular)
   Genes: HPF16_1045
   KEGG R01788

5. UDP-glucose 4-epimerase (MNXR55998_i), EC 5.1.3.2
   UDP-D-glucose(2-) <=> UDP-alpha-D-galactose  (intracellular)
   Genes: HPF16_1037
   KEGG R00291